A KEGG organism pathway
Organism: Gluconobacter japonicus (Prokaryotes > Bacteria > Alphaproteobacteria > Gluconobacter)
The steps and any description are KEGG's general ones. This genome's genes are matched to them by orthology.
Only part of this genome's gene assignments is listed here.

Reaction sequence 1 (genes listed for only part of it):
1) beta-D-Glucose 6-phosphate => D-Glucono-1,5-lactone 6-phosphate. beta-D-Glucose 6-phosphate + NADP+ <=> D-Glucono-1,5-lactone 6-phosphate + NADPH + H+ (R02736, EC 1.1.1.363, 1.1.1.49). Catalysed by glucose-6-phosphate 1-dehydrogenase: zwf (ACQW08_03240). Alternatively: beta-D-Glucose 6-phosphate + NAD+ <=> D-Glucono-1,5-lactone 6-phosphate + NADH + H+ (R10907, EC 1.1.1.363). Catalysed by glucose-6-phosphate 1-dehydrogenase: zwf.
2) D-Glucono-1,5-lactone 6-phosphate => 6-Phospho-D-gluconate. Reaction R02035.
3) 6-Phospho-D-gluconate => D-Ribulose 5-phosphate. 6-Phospho-D-gluconate + NADP+ <=> D-Ribulose 5-phosphate + CO2 + NADPH + H+ (R01528, EC 1.1.1.44). Catalysed by 6-phosphogluconate dehydrogenase: gnd (ACQW08_09570). Alternatively: 6-Phospho-D-gluconate + NAD+ <=> D-Ribulose 5-phosphate + CO2 + NADH + H+ (R10221, EC 1.1.1.343). Catalysed by 6-phosphogluconate dehydrogenase: gnd.

Reaction sequence 2 (genes listed for only part of it):
1) beta-D-Glucose 6-phosphate => D-Glucono-1,5-lactone 6-phosphate. Reaction R02736 (zwf), as in step 1 of reaction sequence 1.
2) D-Glucono-1,5-lactone 6-phosphate => 6-Phospho-D-gluconate. Reaction R02035.
3) 6-Phospho-D-gluconate => 2-Dehydro-3-deoxy-6-phospho-D-gluconate. 6-Phospho-D-gluconate <=> 2-Dehydro-3-deoxy-6-phospho-D-gluconate + H2O (R02036, EC 4.2.1.12). Catalysed by phosphogluconate dehydratase: edd (ACQW08_01555).
4) 2-Dehydro-3-deoxy-6-phospho-D-gluconate <=> D-Glyceraldehyde 3-phosphate + Pyruvate (R05605, EC 4.1.2.14). Catalysed by 2-dehydro-3-deoxyphosphogluconate aldolase / (4S)-4-hydroxy-2-oxoglutarate aldolase: eda (ACQW08_01560).

Reaction sequence 3 (genes listed for only part of it):
1) Glycine + Lipoylprotein => [Protein]-S8-aminomethyldihydrolipoyllysine + CO2. Reaction R03425.
2) [Protein]-S8-aminomethyldihydrolipoyllysine + Tetrahydrofolate <=> Dihydrolipoylprotein + 5,10-Methylenetetrahydrofolate + Ammonia (R04125, EC 2.1.2.10). Catalysed by glycine cleavage system T protein (aminomethyltransferase): gcvT (ACQW08_12325).
3) Dihydrolipoylprotein => Lipoylprotein. Dihydrolipoylprotein + NAD+ <=> Lipoylprotein + NADH + H+ (R03815, EC 1.8.1.4). Catalysed by dihydrolipoyl dehydrogenase: lpdA (ACQW08_05030).
4) From the substrate of step 2: Glycine + Tetrahydrofolate => Ammonia + 5,10-Methylenetetrahydrofolate. Glycine + Tetrahydrofolate + NAD+ <=> 5,10-Methylenetetrahydrofolate + Ammonia + CO2 + NADH + H+ (R01221, EC 1.4.1.27). Catalysed by dihydrolipoyl dehydrogenase: lpdA; glycine cleavage system T protein (aminomethyltransferase): gcvT.

Further reactions:
  Acetyl-CoA => Malonyl-CoA. ATP + Acetyl-CoA + HCO3- <=> ADP + Orthophosphate + Malonyl-CoA (R00742, EC 6.4.1.2). Catalysed by acetyl-CoA carboxylase, biotin carboxylase subunit: accC (ACQW08_01530); acetyl-CoA carboxylase carboxyl transferase subunit beta: accD (ACQW08_11925).
  3-Phospho-D-glyceroyl phosphate <=> D-Glyceraldehyde 3-phosphate. D-Glyceraldehyde 3-phosphate + Orthophosphate + NAD+ <=> 3-Phospho-D-glyceroyl phosphate + NADH + H+ (R01061, EC 1.2.1.12). Catalysed by glyceraldehyde 3-phosphate dehydrogenase (phosphorylating): gap (ACQW08_00400).
  D-Glyceraldehyde 3-phosphate <=> Glycerone phosphate (R01015, EC 5.3.1.1). Catalysed by triosephosphate isomerase (TIM): tpiA (ACQW08_05075).
  D-Ribose 5-phosphate <=> D-Ribulose 5-phosphate (R01056, EC 5.3.1.6). Catalysed by ribose 5-phosphate isomerase A: rpiA (ACQW08_09555).
  alpha-D-Glucose => alpha-D-Glucose 6-phosphate. ATP + alpha-D-Glucose <=> ADP + alpha-D-Glucose 6-phosphate (R01786, EC 2.7.1.2). Catalysed by glucokinase: glk (ACQW08_04080).
  Phosphoenolpyruvate => Pyruvate. ATP + Pyruvate <=> ADP + Phosphoenolpyruvate (R00200, EC 2.7.1.40). Catalysed by pyruvate kinase: pyk (ACQW08_05250).
  Acetate => Acetyl-CoA. ATP + Acetate + CoA <=> AMP + Diphosphate + Acetyl-CoA (R00235, EC 6.2.1.1). Catalysed by acetyl-CoA synthetase: acs (ACQW08_07455).
  10-Formyltetrahydrofolate => 5,10-Methenyltetrahydrofolate. 5,10-Methenyltetrahydrofolate + H2O <=> 10-Formyltetrahydrofolate + H+ (R01655, EC 3.5.4.9). Catalysed by methylenetetrahydrofolate dehydrogenase (NADP+) / methenyltetrahydrofolate cyclohydrolase: folD (ACQW08_13860).
  5,10-Methenyltetrahydrofolate => 5,10-Methylenetetrahydrofolate. 5,10-Methylenetetrahydrofolate + NADP+ <=> 5,10-Methenyltetrahydrofolate + NADPH (R01220, EC 1.5.1.5). Catalysed by methylenetetrahydrofolate dehydrogenase (NADP+) / methenyltetrahydrofolate cyclohydrolase: folD.
  O-Phospho-L-serine => L-Serine. O-Phospho-L-serine + H2O <=> L-Serine + Orthophosphate (R00582, EC 3.1.3.3). Catalysed by phosphoserine phosphatase: serB (ACQW08_12375).
  Pyruvate => Acetyl-CoA. Pyruvate + CoA + NAD+ <=> Acetyl-CoA + CO2 + NADH + H+ (R00209, EC 1.2.1.104). Catalysed by dihydrolipoyl dehydrogenase: lpdA.
  2-Oxoglutarate => Succinyl-CoA. 2-Oxoglutarate + CoA + NAD+ <=> Succinyl-CoA + CO2 + NADH + H+ (R08549, EC 1.2.1.105). Catalysed by dihydrolipoyl dehydrogenase: lpdA; 2-oxoglutarate dehydrogenase E2 component (dihydrolipoamide succinyltransferase): sucB (ACQW08_12455).

The pathway described above: Carbon metabolism - Gluconobacter japonicus
KEGG pathway gjo01200
Class: Pathway map

Carbon metabolism is the most basic aspect of life. This map presents an overall view of central carbon metabolism, where the number of carbons is shown for each compound denoted by a circle, excluding a cofactor (CoA, CoM, THF, or THMPT) that is replaced by an asterisk. The map contains carbon utilization pathways of glycolysis (map00010), pentose phosphate pathway (map00030), and citrate cycle (map00020), and six known carbon fixation pathways (map00710 and map00720) as well as some pathways of methane metabolism (map00680). The six carbon fixation pathways are: (1) reductive pentose phosphate cycle (Calvin cycle) in plants and cyanobacteria that perform oxygenic photosynthesis, (2) reductive citrate cycle in photosynthetic green sulfur bacteria and some chemolithoautotrophs, (3) 3-hydroxypropionate bi-cycle in photosynthetic green nonsulfur bacteria, two variants of 4-hydroxybutyrate pathways in Crenarchaeota called (4) hydroxypropionate-hydroxybutyrate cycle and (5) dicarboxylate-hydroxybutyrate cycle, and (6) reductive acetyl-CoA pathway in methanogenic bacteria.
